# Metabolic pathways - Dickeya dadantii 3937 (part 4 of 9)
KEGG pathway ddd01100
Organism: Dickeya dadantii 3937 (Prokaryotes > Bacteria > Enterobacteria > Dickeya)
Derived from the reference map by orthology, which does not show that the pathway is active here.

[NAD biosynthesis, aspartate => quinolinate => NAD (module M00115, complete in this genome)]
Step 1: L-Aspartate <=> Iminoaspartate. L-Aspartate + Oxygen <=> Iminoaspartate + Hydrogen peroxide (R00481, EC 1.4.3.16). Catalysed by L-aspartate oxidase: nadB (Dda3937_03843).
Step 2: Iminoaspartate <=> Quinolinate. Quinolinate + 2 H2O + Orthophosphate <=> Iminoaspartate + Glycerone phosphate (R04292, EC 2.5.1.72). Catalysed by quinolinate synthase: nadA (Dda3937_03984).
Step 3: Quinolinate <=> Nicotinate D-ribonucleotide. Nicotinate D-ribonucleotide + Diphosphate + CO2 <=> Quinolinate + 5-Phospho-alpha-D-ribose 1-diphosphate (R03348, EC 2.4.2.19). Catalysed by nicotinate-nucleotide pyrophosphorylase (carboxylating): nadC (Dda3937_02244).
Step 4: Nicotinate D-ribonucleotide <=> Deamino-NAD+. ATP + Nicotinate D-ribonucleotide <=> Diphosphate + Deamino-NAD+ (R03005, EC 2.7.7.1, 2.7.7.18). Catalysed by nicotinate-nucleotide adenylyltransferase: nadD (Dda3937_02480); HTH-type transcriptional regulator, transcriptional repressor of NAD biosynthesis genes: nadR (Dda3937_02678).
Step 5: Deamino-NAD+ <=> NAD+. ATP + Deamino-NAD+ + Ammonia <=> AMP + Diphosphate + NAD+ (R00189, EC 6.3.1.5). Catalysed by NAD+ synthase: nadE (Dda3937_03367).

[Pantothenate biosynthesis, valine/L-aspartate => pantothenate (module M00119, complete in this genome)]
Step 1: L-Valine <=> 3-Methyl-2-oxobutanoic acid. Reaction R01214 (ilvE, Dda3937_00632), as in step 5 of module M00019.
Step 2: 3-Methyl-2-oxobutanoic acid <=> 2-Dehydropantoate. 5,10-Methylenetetrahydrofolate + 3-Methyl-2-oxobutanoic acid + H2O <=> Tetrahydrofolate + 2-Dehydropantoate (R01226, EC 2.1.2.11). Catalysed by 3-methyl-2-oxobutanoate hydroxymethyltransferase: panB (Dda3937_00515).
Step 3: 2-Dehydropantoate <=> (R)-Pantoate. (R)-Pantoate + NADP+ <=> 2-Dehydropantoate + NADPH + H+ (R02472, EC 1.1.1.169). Catalysed by 2-dehydropantoate 2-reductase: panE (Dda3937_01965), Dda3937_04144.
Step 4: New starting compound: L-Aspartate <=> beta-Alanine. L-Aspartate <=> beta-Alanine + CO2 (R00489, EC 4.1.1.11). Catalysed by aspartate 1-decarboxylase: panD (Dda3937_00517).
Step 5: (R)-Pantoate + beta-Alanine <=> Pantothenate. ATP + (R)-Pantoate + beta-Alanine <=> AMP + Diphosphate + Pantothenate (R02473, EC 6.3.2.1). Catalysed by pantoate--beta-alanine ligase: panC (Dda3937_00516).

[Coenzyme A biosynthesis, pantothenate => CoA (module M00120, complete in this genome)]
Step 1: Pantothenate <=> D-4'-Phosphopantothenate. ATP + Pantothenate <=> ADP + D-4'-Phosphopantothenate (R03018, EC 2.7.1.33). Catalysed by type I pantothenate kinase: coaA (Dda3937_04218).
Step 2: D-4'-Phosphopantothenate <=> (R)-4'-Phosphopantothenoyl-L-cysteine. CTP + D-4'-Phosphopantothenate + L-Cysteine <=> CMP + Diphosphate + (R)-4'-Phosphopantothenoyl-L-cysteine (R04231, EC 6.3.2.5). Catalysed by phosphopantothenoylcysteine decarboxylase / phosphopantothenate---cysteine ligase: dfp (Dda3937_03261).
Step 3: (R)-4'-Phosphopantothenoyl-L-cysteine <=> Pantetheine 4'-phosphate. (R)-4'-Phosphopantothenoyl-L-cysteine <=> Pantetheine 4'-phosphate + CO2 (R03269, EC 4.1.1.36). Catalysed by phosphopantothenoylcysteine decarboxylase / phosphopantothenate---cysteine ligase: dfp.
Step 4: Pantetheine 4'-phosphate <=> Dephospho-CoA. ATP + Pantetheine 4'-phosphate <=> Diphosphate + Dephospho-CoA (R03035, EC 2.7.7.3). Catalysed by pantetheine-phosphate adenylyltransferase: coaD (Dda3937_02031).
Step 5: Dephospho-CoA <=> CoA. ATP + Dephospho-CoA <=> ADP + CoA (R00130, EC 2.7.1.24). Catalysed by dephospho-CoA kinase: coaE (Dda3937_02239).

[Biotin biosynthesis, pimeloyl-ACP/CoA => biotin (module M00123, complete in this genome)]
Step 1: Pimeloyl-[acyl-carrier protein] <=> 8-Amino-7-oxononanoate. Pimeloyl-[acyl-carrier protein] + L-Alanine <=> 8-Amino-7-oxononanoate + Acyl-carrier protein + CO2 (R10124, EC 2.3.1.47). Catalysed by 8-amino-7-oxononanoate synthase: bioF (Dda3937_03749).
Step 2: New starting compound: Pimeloyl-CoA <=> 8-Amino-7-oxononanoate. Pimeloyl-CoA + L-Alanine <=> 8-Amino-7-oxononanoate + CoA + CO2 (R03210, EC 2.3.1.47). Catalysed by 8-amino-7-oxononanoate synthase: bioF.
Step 3: 8-Amino-7-oxononanoate <=> 7,8-Diaminononanoate. S-Adenosyl-L-methionine + 8-Amino-7-oxononanoate <=> S-Adenosyl-4-methylthio-2-oxobutanoate + 7,8-Diaminononanoate (R03231, EC 2.6.1.62). Catalysed by adenosylmethionine---8-amino-7-oxononanoate aminotransferase: bioA (Dda3937_03747).
Step 4: 7,8-Diaminononanoate <=> Dethiobiotin. ATP + 7,8-Diaminononanoate + CO2 <=> ADP + Orthophosphate + Dethiobiotin (R03182, EC 6.3.3.3). Catalysed by dethiobiotin synthetase: bioD (Dda3937_03751), ynfK (Dda3937_04131).
Step 5: Dethiobiotin <=> Biotin. Dethiobiotin + Sulfur donor + 2 S-Adenosyl-L-methionine + 2 e- + 2 H+ <=> Biotin + 2 L-Methionine + 2 5'-Deoxyadenosine (R01078, EC 2.8.1.6). Catalysed by biotin synthase: bioB (Dda3937_03748).

[Galacturonate degradation, bacteria, galacturonate => pyruvate + glyceraldehyde-3P (module M00631, complete in this genome)]
Step 1: D-Galacturonate <=> D-Tagaturonate (R01983, EC 5.3.1.12). Catalysed by glucuronate isomerase: uxaC.
Step 2: D-Tagaturonate <=> D-Altronate. D-Altronate + NAD+ <=> D-Tagaturonate + NADH + H+ (R02555, EC 1.1.1.58). Catalysed by tagaturonate reductase: uxaB (Dda3937_02740).
Step 3: D-Altronate <=> 2-Dehydro-3-deoxy-D-gluconate. D-Altronate <=> 2-Dehydro-3-deoxy-D-gluconate + H2O (R01540, EC 4.2.1.7). Catalysed by altronate hydrolase: uxaA (Dda3937_02741).
Step 4: 2-Dehydro-3-deoxy-D-gluconate <=> 2-Dehydro-3-deoxy-6-phospho-D-gluconate. Reaction R01541 (kdgK), as in step 4 of module M00061.
Step 5: 2-Dehydro-3-deoxy-6-phospho-D-gluconate <=> Pyruvate + D-Glyceraldehyde 3-phosphate. Reaction R05605 (kdgA), as in step 5 of module M00061.

[Molybdenum cofactor biosynthesis, GTP => molybdenum cofactor (module M00880, complete in this genome)]
Step 1: GTP <=> (8S)-3',8-Cyclo-7,8-dihydroguanosine 5'-triphosphate. GTP + S-Adenosyl-L-methionine + Reduced acceptor <=> (8S)-3',8-Cyclo-7,8-dihydroguanosine 5'-triphosphate + 5'-Deoxyadenosine + L-Methionine + Acceptor (R09394, EC 4.1.99.22). Catalysed by GTP 3',8-cyclase: moaA (Dda3937_03761).
Step 2: (8S)-3',8-Cyclo-7,8-dihydroguanosine 5'-triphosphate <=> Precursor Z. (8S)-3',8-Cyclo-7,8-dihydroguanosine 5'-triphosphate + H2O <=> Precursor Z + Diphosphate (R11372, EC 4.6.1.17). Catalysed by cyclic pyranopterin monophosphate synthase: moaC (Dda3937_03763).
Step 3: Precursor Z <=> Molybdopterin. Precursor Z + 2 Thiocarboxy-[sulfur-carrier protein] <=> Molybdopterin + 2 Sulfur-carrier protein (R09395, EC 2.8.1.12). Catalysed by molybdopterin synthase catalytic subunit: moaE (Dda3937_03765).
Step 4: Molybdopterin <=> Adenylated molybdopterin. ATP + Molybdopterin <=> Diphosphate + Adenylated molybdopterin (R09726, EC 2.7.7.75). Catalysed by molybdopterin adenylyltransferase: moaB (Dda3937_03762); molybdopterin adenylyltransferase: mog (Dda3937_00388).
Step 5: Adenylated molybdopterin <=> Molybdoenzyme molybdenum cofactor. Adenylated molybdopterin + Molybdate <=> Molybdoenzyme molybdenum cofactor + AMP + H2O (R09735, EC 2.10.1.1). Catalysed by molybdopterin molybdotransferase: moeA (Dda3937_03740).

[Adenine ribonucleotide biosynthesis, IMP => ADP,ATP (module M00049, complete in this genome)]
Step 1: IMP <=> N6-(1,2-Dicarboxyethyl)-AMP. GTP + IMP + L-Aspartate <=> GDP + Orthophosphate + N6-(1,2-Dicarboxyethyl)-AMP (R01135, EC 6.3.4.4). Catalysed by adenylosuccinate synthase: purA (Dda3937_00429).
Step 2: N6-(1,2-Dicarboxyethyl)-AMP <=> AMP. N6-(1,2-Dicarboxyethyl)-AMP <=> Fumarate + AMP (R01083, EC 4.3.2.2). Catalysed by adenylosuccinate lyase: Dda3937_00284, purB.
Step 3: AMP <=> ADP. ATP + AMP <=> 2 ADP (R00127, EC 2.7.4.3). Catalysed by adenylate kinase: adk (Dda3937_03287).
Step 4: ADP <=> ATP. ATP + NDP <=> ADP + Nucleoside triphosphate (R00331, EC 2.7.4.6). Catalysed by nucleoside-diphosphate kinase: ndk.

[CMP-KDO biosynthesis, ribulose-5P => CMP-KDO (module M00063, complete in this genome)]
Step 1: D-Ribulose 5-phosphate <=> D-Arabinose 5-phosphate. D-Arabinose 5-phosphate <=> D-Ribulose 5-phosphate (R01530, EC 5.3.1.13). Catalysed by arabinose-5-phosphate isomerase: kdsD (Dda3937_00687).
Step 2: D-Arabinose 5-phosphate <=> 3-Deoxy-D-manno-octulosonate 8-phosphate. 3-Deoxy-D-manno-octulosonate 8-phosphate + Orthophosphate <=> Phosphoenolpyruvate + D-Arabinose 5-phosphate + H2O (R03254, EC 2.5.1.55). Catalysed by 2-dehydro-3-deoxyphosphooctonate aldolase (KDO 8-P synthase): kdsA (Dda3937_00038).
Step 3: 3-Deoxy-D-manno-octulosonate 8-phosphate <=> 3-Deoxy-D-manno-octulosonate. 3-Deoxy-D-manno-octulosonate 8-phosphate + H2O <=> 3-Deoxy-D-manno-octulosonate + Orthophosphate (R03350, EC 3.1.3.45). Catalysed by 3-deoxy-D-manno-octulosonate 8-phosphate phosphatase (KDO 8-P phosphatase): kdsC (Dda3937_00686).
Step 4: 3-Deoxy-D-manno-octulosonate <=> CMP-3-deoxy-D-manno-octulosonate. CTP + 3-Deoxy-D-manno-octulosonate <=> Diphosphate + CMP-3-deoxy-D-manno-octulosonate (R03351, EC 2.7.7.38). Catalysed by 3-deoxy-manno-octulosonate cytidylyltransferase (CMP-KDO synthetase): kdsB (Dda3937_03202).

[Assimilatory sulfate reduction, sulfate => H2S (module M00176, complete in this genome)]
Step 1: Sulfate <=> Adenylyl sulfate. ATP + Sulfate <=> Diphosphate + Adenylyl sulfate (R00529, EC 2.7.7.4). Catalysed by sulfate adenylyltransferase subunit 1: cysN (Dda3937_03902); sulfate adenylyltransferase subunit 2: cysD (Dda3937_00213).
Step 2: Adenylyl sulfate <=> 3'-Phosphoadenylyl sulfate. ATP + Adenylyl sulfate <=> ADP + 3'-Phosphoadenylyl sulfate (R00509, EC 2.7.1.25). Catalysed by adenylylsulfate kinase: cysC (Dda3937_03903).
Step 3: 3'-Phosphoadenylyl sulfate <=> Sulfite. Thioredoxin + 3'-Phosphoadenylyl sulfate <=> Thioredoxin disulfide + Sulfite + Adenosine 3',5'-bisphosphate (R02021, EC 1.8.4.8). Catalysed by phosphoadenosine phosphosulfate reductase: cysH (Dda3937_00211).
Step 4: Sulfite <=> Hydrogen sulfide. Hydrogen sulfide + 3 NADP+ + 3 H2O <=> Sulfite + 3 NADPH + 3 H+ (R00858, EC 1.8.1.2). Catalysed by sulfite reductase (NADPH) flavoprotein alpha-component: cysJ (Dda3937_00209); sulfite reductase (NADPH) hemoprotein beta-component: cysI (Dda3937_00210).

[Glycine cleavage system (module M00621, complete in this genome)]
Step 1: Glycine + Lipoylprotein <=> [Protein]-S8-aminomethyldihydrolipoyllysine + CO2 (R03425, EC 1.4.4.2). Catalysed by glycine cleavage system P protein (glycine dehydrogenase): gcvP (Dda3937_02306).
Step 2: [Protein]-S8-aminomethyldihydrolipoyllysine + Tetrahydrofolate <=> Dihydrolipoylprotein + 5,10-Methylenetetrahydrofolate + Ammonia (R04125, EC 2.1.2.10). Catalysed by glycine cleavage system T protein (aminomethyltransferase): gcvT (Dda3937_02308).
Step 3: Dihydrolipoylprotein <=> Lipoylprotein. Dihydrolipoylprotein + NAD+ <=> Lipoylprotein + NADH + H+ (R03815, EC 1.8.1.4). Catalysed by dihydrolipoyl dehydrogenase: lpd.
Step 4: From the substrate of step 2: Glycine + Tetrahydrofolate <=> Ammonia + 5,10-Methylenetetrahydrofolate. Glycine + Tetrahydrofolate + NAD+ <=> 5,10-Methylenetetrahydrofolate + Ammonia + CO2 + NADH + H+ (R01221, EC 1.4.1.27). Catalysed by glycine cleavage system P protein (glycine dehydrogenase): gcvP; dihydrolipoyl dehydrogenase: lpd; glycine cleavage system T protein (aminomethyltransferase): gcvT; glycine cleavage system H protein: gcvH (Dda3937_02307).

[Galactose degradation, Leloir pathway, galactose => alpha-D-glucose-1P (module M00632, complete in this genome)]
Step 1: D-Galactose <=> alpha-D-Galactose (R10619, EC 5.1.3.3). Catalysed by aldose 1-epimerase: galM (Dda3937_03995).
Step 2: alpha-D-Galactose <=> alpha-D-Galactose 1-phosphate. ATP + alpha-D-Galactose <=> ADP + alpha-D-Galactose 1-phosphate (R01092, EC 2.7.1.6). Catalysed by galactokinase: galK (Dda3937_03996).
Step 3: alpha-D-Galactose 1-phosphate + UDP-glucose <=> UDP-alpha-D-galactose + D-Glucose 1-phosphate. UDP-glucose + alpha-D-Galactose 1-phosphate <=> D-Glucose 1-phosphate + UDP-alpha-D-galactose (R00955, EC 2.7.7.12). Catalysed by UDPglucose--hexose-1-phosphate uridylyltransferase: galT (Dda3937_03997).
Step 4: UDP-alpha-D-galactose <=> UDP-glucose. UDP-glucose <=> UDP-alpha-D-galactose (R00291, EC 5.1.3.2). Catalysed by UDP-glucose 4-epimerase: galE (Dda3937_03998).

[Leucine biosynthesis, 2-oxoisovalerate => 2-oxoisocaproate (module M00432, complete in this genome)]
Step 1: 3-Methyl-2-oxobutanoic acid + Acetyl-CoA <=> alpha-Isopropylmalate. alpha-Isopropylmalate + CoA <=> Acetyl-CoA + 3-Methyl-2-oxobutanoic acid + H2O (R01213, EC 2.3.3.13). Catalysed by 2-isopropylmalate synthase: Dda3937_03544, leuA (Dda3937_04301).
Step 2: alpha-Isopropylmalate => (2R,3S)-3-Isopropylmalate. alpha-Isopropylmalate <=> 2-Isopropylmaleate + H2O (R03968, EC 4.2.1.33). Catalysed by 3-isopropylmalate/(R)-2-methylmalate dehydratase large subunit: leuC (Dda3937_01352); 3-isopropylmalate/(R)-2-methylmalate dehydratase small subunit: leuD (Dda3937_01353). Then: (2R,3S)-3-Isopropylmalate <=> 2-Isopropylmaleate + H2O (R04001, EC 4.2.1.33). Catalysed by 3-isopropylmalate/(R)-2-methylmalate dehydratase large subunit: leuC; 3-isopropylmalate/(R)-2-methylmalate dehydratase small subunit: leuD.
Step 3: (2R,3S)-3-Isopropylmalate <=> 4-Methyl-2-oxopentanoate. (2R,3S)-3-Isopropylmalate + NAD+ <=> (2S)-2-Isopropyl-3-oxosuccinate + NADH + H+ (R04426, EC 1.1.1.85). Catalysed by 3-isopropylmalate dehydrogenase: leuB (Dda3937_04404). Then: 4-Methyl-2-oxopentanoate + CO2 <=> (2S)-2-Isopropyl-3-oxosuccinate (R01652). Non-enzymatic.

[Fatty acid biosynthesis, initiation (module M00082, complete in this genome)]
Step 1: Acetyl-CoA <=> Malonyl-CoA. ATP + Acetyl-CoA + HCO3- <=> ADP + Orthophosphate + Malonyl-CoA (R00742, EC 6.4.1.2). Catalysed by acetyl-CoA carboxylase, biotin carboxylase subunit: accC (Dda3937_01600), Dda3937_02461; acetyl-CoA carboxylase carboxyl transferase subunit alpha: accA (Dda3937_01892); acetyl-CoA carboxylase carboxyl transferase subunit beta: accD (Dda3937_02103); acetyl-CoA carboxylase biotin carboxyl carrier protein: Dda3937_02460, accB (Dda3937_04028).
Step 2: Malonyl-CoA <=> Malonyl-[acyl-carrier protein]. Malonyl-CoA + Acyl-carrier protein <=> CoA + Malonyl-[acyl-carrier protein] (R01626, EC 2.3.1.39). Catalysed by [acyl-carrier-protein] S-malonyltransferase: fabD (Dda3937_04204).
Step 3: From the substrate of step 1: Acetyl-CoA <=> Acetyl-[acyl-carrier protein]. Reaction R01624. No gene is listed for this step.
Step 4: Acetyl-[acyl-carrier protein] + Malonyl-[acyl-carrier protein] <=> Acetoacetyl-[acp]. Reaction R04355 (fabB, Dda3937_01221, fabF), as in step 1 of module M00083.
  Alternative to steps 3-4: Acetyl-CoA + Malonyl-[acyl-carrier protein] <=> Acetoacetyl-[acp]. Acetyl-CoA + Malonyl-[acyl-carrier protein] <=> Acetoacetyl-[acp] + CoA + CO2 (R10707, EC 2.3.1.180). Catalysed by 3-oxoacyl-[acyl-carrier-protein] synthase III: Dda3937_00959, Dda3937_03616, fabH (Dda3937_04203), Dda3937_04302.

[Pyruvate oxidation, pyruvate => acetyl-CoA (module M00307, complete in this genome)]
Step 1: Pyruvate + Thiamin diphosphate => 2-(alpha-Hydroxyethyl)thiamine diphosphate. Pyruvate + Thiamin diphosphate <=> 2-(alpha-Hydroxyethyl)thiamine diphosphate + CO2 (R00014, EC 1.2.4.1, 2.2.1.6). Catalysed by pyruvate dehydrogenase E1 component: aceE (Dda3937_03098); acetolactate synthase I/II/III large subunit: ilvG, ilvB, budB, ilvI; acetolactate synthase I/III small subunit: ilvN, ilvH; acetolactate synthase II small subunit: ilvM.
Step 2: 2-(alpha-Hydroxyethyl)thiamine diphosphate + Enzyme N6-(lipoyl)lysine <=> [Dihydrolipoyllysine-residue acetyltransferase] S-acetyldihydrolipoyllysine + Thiamin diphosphate (R03270, EC 1.2.4.1). Catalysed by pyruvate dehydrogenase E1 component: aceE.
Step 3: [Dihydrolipoyllysine-residue acetyltransferase] S-acetyldihydrolipoyllysine => Acetyl-CoA + Enzyme N6-(dihydrolipoyl)lysine. Acetyl-CoA + Enzyme N6-(dihydrolipoyl)lysine <=> CoA + [Dihydrolipoyllysine-residue acetyltransferase] S-acetyldihydrolipoyllysine (R02569, EC 2.3.1.12). Catalysed by pyruvate dehydrogenase E2 component (dihydrolipoyllysine-residue acetyltransferase): aceF (Dda3937_03097).
  Alternative to steps 1-3: Pyruvate <=> Acetyl-CoA. Pyruvate + CoA + NAD+ <=> Acetyl-CoA + CO2 + NADH + H+ (R00209, EC 1.2.1.104). Catalysed by pyruvate dehydrogenase E1 component: aceE; dihydrolipoyl dehydrogenase: lpd; pyruvate dehydrogenase E2 component (dihydrolipoyllysine-residue acetyltransferase): aceF. Alternatively: 2 Reduced ferredoxin + Acetyl-CoA + CO2 + 2 H+ <=> 2 Oxidized ferredoxin + Pyruvate + CoA (R01196, EC 1.2.7.1). Catalysed by pyruvate-ferredoxin/flavodoxin oxidoreductase: Dda3937_01176, nifJ (Dda3937_02153). Alternatively: Pyruvate + CoA + Oxidized flavodoxin <=> Acetyl-CoA + CO2 + Reduced flavodoxin (R10866, EC 1.2.8.1). Catalysed by pyruvate-ferredoxin/flavodoxin oxidoreductase: Dda3937_01176, nifJ.
Step 4: Enzyme N6-(dihydrolipoyl)lysine <=> Enzyme N6-(lipoyl)lysine. Reaction R07618 (lpd), as in step 6 of module M00009.

[dTDP-L-Rha biosynthesis, Glc-1P => dTDP-L-Rha (module M00793, complete in this genome)]
Step 1: D-Glucose 1-phosphate <=> dTDP-glucose. dTTP + D-Glucose 1-phosphate <=> Diphosphate + dTDP-glucose (R02328, EC 2.7.7.24). Catalysed by glucose-1-phosphate thymidylyltransferase: rffH (Dda3937_03923).
Step 2: dTDP-glucose <=> dTDP-4-oxo-6-deoxy-D-glucose. dTDP-glucose <=> dTDP-4-oxo-6-deoxy-D-glucose + H2O (R06513, EC 4.2.1.46). Catalysed by dTDP-glucose 4,6-dehydratase: rffG (Dda3937_03924).
Step 3: dTDP-4-oxo-6-deoxy-D-glucose <=> dTDP-4-dehydro-beta-L-rhamnose (R06514, EC 5.1.3.13). Catalysed by dTDP-4-dehydrorhamnose 3,5-epimerase: rfbC (Dda3937_03922).
Step 4: dTDP-4-dehydro-beta-L-rhamnose <=> dTDP-L-rhamnose. dTDP-L-rhamnose + NADP+ <=> dTDP-4-dehydro-beta-L-rhamnose + NADPH + H+ (R02777, EC 1.1.1.133). Catalysed by dTDP-4-dehydrorhamnose reductase: rfbD (Dda3937_03921).

[Glycogen biosynthesis, glucose-1P => glycogen/starch (module M00854, complete in this genome)]
Step 1: D-Glucose 1-phosphate <=> UDP-glucose. UTP + D-Glucose 1-phosphate <=> Diphosphate + UDP-glucose (R00289, EC 2.7.7.9). Catalysed by UTP--glucose-1-phosphate uridylyltransferase: galF (Dda3937_03270), galU (Dda3937_04059).
Step 2: UDP-glucose <=> Amylose. Reaction R00292. No gene is listed for this step.
Step 3: From the substrate of step 1: D-Glucose 1-phosphate <=> ADP-glucose. ATP + D-Glucose 1-phosphate <=> Diphosphate + ADP-glucose (R00948, EC 2.7.7.27). Catalysed by glucose-1-phosphate adenylyltransferase: glgC (Dda3937_00332).
Step 4: ADP-glucose <=> Amylose. ADP-glucose + Amylose <=> ADP + Amylose (R02421, EC 2.4.1.21). Catalysed by starch synthase: glgA (Dda3937_00333).
Step 5: Amylose <=> Starch (R02110, EC 2.4.1.18). Catalysed by 1,4-alpha-glucan branching enzyme: glgB (Dda3937_00330).

[Lipoic acid biosynthesis, plants and bacteria, octanoyl-ACP => dihydrolipoyl-E2/H (module M00881, complete in this genome)]
Step 1: Octanoyl-[acp] <=> [Lipoyl-carrier protein E2]-N6-octanoyl-L-lysine. Octanoyl-[acp] + Lipoyl-carrier protein E2 <=> [Lipoyl-carrier protein E2]-N6-octanoyl-L-lysine + Acyl-carrier protein (R12427, EC 2.3.1.181). Catalysed by lipoyl(octanoyl) transferase: lipB (Dda3937_02488).
Step 2: [Lipoyl-carrier protein E2]-N6-octanoyl-L-lysine <=> Enzyme N6-(dihydrolipoyl)lysine. [Lipoyl-carrier protein E2]-N6-octanoyl-L-lysine + [Fe-S] cluster scaffold protein carrying a [4Fe-4S]2+ cluster + 2 S-Adenosyl-L-methionine + 2 Reduced [2Fe-2S] ferredoxin + 8 H+ <=> Enzyme N6-(dihydrolipoyl)lysine + [Fe-S] cluster scaffold protein + 2 Hydrogen sulfide + 4 Fe2+ + 2 L-Methionine + 2 5'-Deoxyadenosine + 2 Oxidized [2Fe-2S] ferredoxin (R12423, EC 2.8.1.8). Catalysed by lipoyl synthase: lipA (Dda3937_02489).
Step 3: From the substrate of step 1: Octanoyl-[acp] <=> [Glycine cleavage system H]-N6-octanoyl-L-lysine. Octanoyl-[acp] + Glycine cleavage system H <=> [Glycine cleavage system H]-N6-octanoyl-L-lysine + Acyl-carrier protein (R12428, EC 2.3.1.181). Catalysed by lipoyl(octanoyl) transferase: lipB.
Step 4: [Glycine cleavage system H]-N6-octanoyl-L-lysine <=> Dihydrolipoylprotein. [Glycine cleavage system H]-N6-octanoyl-L-lysine + [Fe-S] cluster scaffold protein carrying a [4Fe-4S]2+ cluster + 2 S-Adenosyl-L-methionine + 2 Reduced [2Fe-2S] ferredoxin + 8 H+ <=> Dihydrolipoylprotein + [Fe-S] cluster scaffold protein + 2 Hydrogen sulfide + 4 Fe2+ + 2 L-Methionine + 2 5'-Deoxyadenosine + 2 Oxidized [2Fe-2S] ferredoxin (R12424, EC 2.8.1.8). Catalysed by lipoyl synthase: lipA.

[Thiamine salvage pathway, HMP/HET => TMP (module M00899, complete in this genome)]
Step 1: 5-(2-Hydroxyethyl)-4-methylthiazole <=> 4-Methyl-5-(2-phosphooxyethyl)thiazole. ATP + 5-(2-Hydroxyethyl)-4-methylthiazole <=> ADP + 4-Methyl-5-(2-phosphooxyethyl)thiazole (R04448, EC 2.7.1.50). Catalysed by hydroxyethylthiazole kinase: thiM (Dda3937_02806).
Step 2: New starting compound: 4-Amino-5-hydroxymethyl-2-methylpyrimidine <=> 4-Amino-2-methyl-5-(phosphooxymethyl)pyrimidine. ATP + 4-Amino-5-hydroxymethyl-2-methylpyrimidine <=> ADP + 4-Amino-2-methyl-5-(phosphooxymethyl)pyrimidine (R03471, EC 2.7.1.49). Catalysed by hydroxymethylpyrimidine/phosphomethylpyrimidine kinase: thiD.
Step 3: 4-Amino-2-methyl-5-(phosphooxymethyl)pyrimidine <=> 4-Amino-5-hydroxymethyl-2-methylpyrimidine diphosphate. Reaction R04509 (thiD), as in step 7 of module M00127.
Step 4: 4-Amino-5-hydroxymethyl-2-methylpyrimidine diphosphate + 4-Methyl-5-(2-phosphooxyethyl)thiazole <=> Thiamin monophosphate. 4-Amino-5-hydroxymethyl-2-methylpyrimidine diphosphate + 4-Methyl-5-(2-phosphooxyethyl)thiazole <=> Diphosphate + Thiamin monophosphate (R03223, EC 2.5.1.3). Catalysed by thiamine-phosphate pyrophosphorylase: thiE.

[dTDP-D-Fuc4NAc biosynthesis, Glc-1P => dTDP-D-Fuc4NAc (module M01025, complete in this genome)]
Step 1: D-Glucose 1-phosphate <=> dTDP-glucose. Reaction R02328 (rffH), as in step 1 of module M00793.
Step 2: dTDP-glucose <=> dTDP-4-oxo-6-deoxy-D-glucose. Reaction R06513 (rffG), as in step 2 of module M00793.
Step 3: dTDP-4-oxo-6-deoxy-D-glucose <=> dTDP-4-amino-4,6-dideoxy-D-galactose. dTDP-4-amino-4,6-dideoxy-D-galactose + 2-Oxoglutarate <=> dTDP-4-oxo-6-deoxy-D-glucose + L-Glutamate (R04438, EC 2.6.1.59). Catalysed by dTDP-4-amino-4,6-dideoxygalactose transaminase: rffA (Dda3937_00273).
Step 4: dTDP-4-amino-4,6-dideoxy-D-galactose <=> dTDP-4-acetamido-4,6-dideoxy-alpha-D-galactose. Acetyl-CoA + dTDP-4-amino-4,6-dideoxy-D-galactose <=> CoA + dTDP-4-acetamido-4,6-dideoxy-alpha-D-galactose (R10142, EC 2.3.1.210). Catalysed by dTDP-4-amino-4,6-dideoxy-D-galactose acyltransferase: rffC (Dda3937_00272).

[Serine biosynthesis, glycerate-3P => serine (module M00020, complete in this genome)]
Step 1: 3-Phospho-D-glycerate <=> 3-Phosphonooxypyruvate. 3-Phospho-D-glycerate + NAD+ <=> 3-Phosphonooxypyruvate + NADH + H+ (R01513, EC 1.1.1.95). Catalysed by D-3-phosphoglycerate dehydrogenase / 2-oxoglutarate reductase: serA (Dda3937_00407), Dda3937_00861.
Step 2: 3-Phosphonooxypyruvate <=> O-Phospho-L-serine. O-Phospho-L-serine + 2-Oxoglutarate <=> 3-Phosphonooxypyruvate + L-Glutamate (R04173, EC 2.6.1.52). Catalysed by phosphoserine aminotransferase: Dda3937_01041, serC (Dda3937_04327).
Step 3: O-Phospho-L-serine <=> L-Serine. O-Phospho-L-serine + H2O <=> L-Serine + Orthophosphate (R00582, EC 3.1.3.3). Catalysed by phosphoserine phosphatase: serB (Dda3937_02676).

[Phenylalanine biosynthesis, chorismate => phenylpyruvate => phenylalanine (module M00024, complete in this genome)]
Step 1: Chorismate <=> Prephenate (R01715, EC 5.4.99.5). Catalysed by chorismate mutase: Dda3937_02868; chorismate mutase / prephenate dehydratase: pheA (Dda3937_01568); chorismate mutase / prephenate dehydrogenase: tyrA (Dda3937_01567).
Step 2: Prephenate <=> Phenylpyruvate. Prephenate <=> Phenylpyruvate + H2O + CO2 (R01373, EC 4.2.1.51, 4.2.1.91). Catalysed by cyclohexadienyl dehydratase: Dda3937_03448; chorismate mutase / prephenate dehydratase: pheA.
Step 3: Phenylpyruvate <=> L-Phenylalanine. L-Phenylalanine + 2-Oxoglutarate <=> Phenylpyruvate + L-Glutamate (R00694, EC 2.6.1.1, 2.6.1.57, 2.6.1.9). Catalysed by aspartate aminotransferase: aatA (Dda3937_00649); aspartate aminotransferase: aspC (Dda3937_03656); histidinol-phosphate aminotransferase: hisC; aromatic-amino-acid transaminase: tyrB.

[Tyrosine biosynthesis, chorismate => HPP => tyrosine (module M00025, complete in this genome)]
Step 1: Chorismate <=> Prephenate. Reaction R01715 (Dda3937_02868, pheA, tyrA), as in step 1 of module M00024.
Step 2: Prephenate <=> 3-(4-Hydroxyphenyl)pyruvate. Prephenate + NAD+ <=> 3-(4-Hydroxyphenyl)pyruvate + CO2 + NADH + H+ (R01728, EC 1.3.1.12). Catalysed by chorismate mutase / prephenate dehydrogenase: tyrA.
Step 3: 3-(4-Hydroxyphenyl)pyruvate <=> L-Tyrosine. L-Tyrosine + 2-Oxoglutarate <=> 3-(4-Hydroxyphenyl)pyruvate + L-Glutamate (R00734, EC 2.6.1.1, 2.6.1.57, 2.6.1.9). Catalysed by aspartate aminotransferase: aatA; aspartate aminotransferase: aspC; histidinol-phosphate aminotransferase: hisC; aromatic-amino-acid transaminase: tyrB.

[Proline biosynthesis, glutamate => proline (module M00015, complete in this genome)]
Step 1: L-Glutamate <=> L-Glutamyl 5-phosphate. ATP + L-Glutamate <=> ADP + L-Glutamyl 5-phosphate (R00239, EC 2.7.2.11). Catalysed by glutamate 5-kinase: proB (Dda3937_00936).
Step 2: L-Glutamyl 5-phosphate <=> L-Glutamate 5-semialdehyde. L-Glutamate 5-semialdehyde + Orthophosphate + NADP+ <=> L-Glutamyl 5-phosphate + NADPH + H+ (R03313, EC 1.2.1.41). Catalysed by glutamate-5-semialdehyde dehydrogenase: proA (Dda3937_00937).
Step 3: L-Glutamate 5-semialdehyde <=> (S)-1-Pyrroline-5-carboxylate. L-Glutamate 5-semialdehyde <=> (S)-1-Pyrroline-5-carboxylate + H2O (R03314). Non-enzymatic.
Step 4: (S)-1-Pyrroline-5-carboxylate <=> L-Proline. L-Proline + NADP+ <=> (S)-1-Pyrroline-5-carboxylate + NADPH + H+ (R01251, EC 1.5.1.2). Catalysed by pyrroline-5-carboxylate reductase: proC (Dda3937_02600).

[Betaine biosynthesis, choline => betaine (module M00555, complete in this genome)]
Step 1: Choline <=> Betaine aldehyde. Choline + Acceptor <=> Betaine aldehyde + Reduced acceptor (R01025, EC 1.1.99.1). Catalysed by choline dehydrogenase: betA (Dda3937_03411).
Step 2: Betaine aldehyde <=> Betaine. Betaine aldehyde + NAD+ + H2O <=> Betaine + NADH + 2 H+ (R02565, EC 1.2.1.8). Catalysed by betaine-aldehyde dehydrogenase: betB (Dda3937_03412). Alternatively: Betaine aldehyde + NADP+ + H2O <=> Betaine + NADPH + 2 H+ (R02566, EC 1.2.1.8). Catalysed by betaine-aldehyde dehydrogenase: betB.

[Assimilatory nitrate reduction, nitrate => ammonia (module M00531, complete in this genome)]
Step 1: Nitrate <=> Nitrite. Nitrite + Acceptor + H2O <=> Nitrate + Reduced acceptor (R00798, EC 1.7.99.-). Catalysed by nitrate reductase / nitrite oxidoreductase, alpha subunit: narG (Dda3937_03791); nitrate reductase / nitrite oxidoreductase, beta subunit: narH (Dda3937_03792); assimilatory nitrate reductase catalytic subunit: nasA (Dda3937_01849); nitrate reductase gamma subunit: narI (Dda3937_03794).
Step 2: Nitrite <=> Ammonia. Ammonia + 3 NAD+ + 2 H2O <=> Nitrite + 3 NADH + 3 H+ (R00787, EC 1.7.1.4). Catalysed by nitrite reductase [NAD(P)H]: nirB (Dda3937_01848). Alternatively: Ammonia + 3 NADP+ + 2 H2O <=> Nitrite + 3 NADPH + 3 H+ (R00789, EC 1.7.1.4). Catalysed by nitrite reductase [NAD(P)H]: nirB.

[Phosphatidylethanolamine (PE) biosynthesis, PA => PS => PE (module M00093, complete in this genome)]
Step 1: Phosphatidate <=> CDP-diacylglycerol. CTP + Phosphatidate <=> Diphosphate + CDP-diacylglycerol (R01799, EC 2.7.7.41). Catalysed by phosphatidate cytidylyltransferase: cdsA (Dda3937_04310).
Step 2: CDP-diacylglycerol <=> Phosphatidylserine. CDP-diacylglycerol + L-Serine <=> CMP + Phosphatidylserine (R01800, EC 2.7.8.8). Catalysed by CDP-diacylglycerol---serine O-phosphatidyltransferase: pssA (Dda3937_00887).
Step 3: Phosphatidylserine <=> Phosphatidylethanolamine. Phosphatidylserine <=> Phosphatidylethanolamine + CO2 (R02055, EC 4.1.1.65). Catalysed by phosphatidylserine decarboxylase: psd (Dda3937_02150), Dda3937_03171.

[Arginine biosynthesis, ornithine => arginine (module M00844, complete in this genome)]
Step 1: Carbamoyl phosphate + L-Ornithine <=> L-Citrulline. Carbamoyl phosphate + L-Ornithine <=> Orthophosphate + L-Citrulline (R01398, EC 2.1.3.3). Catalysed by ornithine carbamoyltransferase: argI (Dda3937_01287).
Step 2: L-Citrulline + L-Aspartate <=> N-(L-Arginino)succinate. ATP + L-Citrulline + L-Aspartate <=> AMP + Diphosphate + N-(L-Arginino)succinate (R01954, EC 6.3.4.5). Catalysed by argininosuccinate synthase: argG (Dda3937_00977).
Step 3: N-(L-Arginino)succinate <=> L-Arginine + Fumarate. N-(L-Arginino)succinate <=> Fumarate + L-Arginine (R01086, EC 4.3.2.1). Catalysed by argininosuccinate lyase: argH (Dda3937_04707).

[UDP-QuiNAc biosynthesis, UDP-GlcNAc => UDP-QuiNAc (module M01009, complete in this genome)]
Step 1: UDP-N-acetyl-alpha-D-glucosamine <=> UDP-2-acetamido-4-dehydro-2,6-dideoxyglucose. UDP-N-acetyl-alpha-D-glucosamine <=> UDP-2-acetamido-4-dehydro-2,6-dideoxyglucose + H2O (R10266, EC 4.2.1.135). Catalysed by UDP-N-acetylglucosamine 4,6-dehydratase: Dda3937_02274.
Step 2: UDP-2-acetamido-4-dehydro-2,6-dideoxyglucose <=> UDP-2-acetamido-2,6-dideoxy-alpha-D-glucose. UDP-2-acetamido-4-dehydro-2,6-dideoxyglucose + NADPH + H+ <=> UDP-2-acetamido-2,6-dideoxy-alpha-D-glucose + NADP+ (R12556, EC 1.1.1.426). Catalysed by UDP-N-acetyl-alpha-D-quinovosamine dehydrogenase: Dda3937_02273. Alternatively: UDP-2-acetamido-4-dehydro-2,6-dideoxyglucose + NADH + H+ <=> UDP-2-acetamido-2,6-dideoxy-alpha-D-glucose + NAD+ (R12760, EC 1.1.1.426). Catalysed by UDP-N-acetyl-alpha-D-quinovosamine dehydrogenase: Dda3937_02273.

[GDP-Man biosynthesis, Fru-6P => GDP-Man (module M01000, complete in this genome)]
Step 1: D-Fructose 6-phosphate <=> D-Mannose 6-phosphate. D-Mannose 6-phosphate <=> D-Fructose 6-phosphate (R00772, EC 5.3.1.8). Catalysed by mannose-6-phosphate isomerase: manA (Dda3937_04125).
Step 2: D-Mannose 6-phosphate <=> D-Mannose 1-phosphate (R01818, EC 5.4.2.8). Catalysed by phosphomannomutase: cpsG (Dda3937_00443).
Step 3: D-Mannose 1-phosphate <=> GDP-mannose. GTP + D-Mannose 1-phosphate <=> Diphosphate + GDP-mannose (R00885, EC 2.7.7.13). Catalysed by mannose-1-phosphate guanylyltransferase: cpsB (Dda3937_00442).

[Cysteine biosynthesis, serine => cysteine (module M00021, complete in this genome)]
Step 1: L-Serine <=> O-Acetyl-L-serine. L-Serine + Acetyl-CoA <=> O-Acetyl-L-serine + CoA (R00586, EC 2.3.1.30). Catalysed by serine O-acetyltransferase: cysE (Dda3937_02049).
Step 2: O-Acetyl-L-serine + Hydrogen sulfide <=> L-Cysteine. O-Acetyl-L-serine + Hydrogen sulfide <=> L-Cysteine + Acetate (R00897, EC 2.5.1.47). Catalysed by cysteine synthase: Dda3937_00138, cysK (Dda3937_01428), Dda3937_02621, Dda3937_03313.

[Glutathione biosynthesis, glutamate => glutathione (module M00118, complete in this genome)]
Step 1: L-Glutamate <=> gamma-L-Glutamyl-L-cysteine. ATP + L-Glutamate + L-Cysteine <=> ADP + Orthophosphate + gamma-L-Glutamyl-L-cysteine (R00894, EC 6.3.2.2). Catalysed by glutamate---cysteine ligase: gshA (Dda3937_03940).
